# Cardiolipin Biosynthesis CL(18:2(9Z,11Z)/16:1(9Z)/18:1(9Z)/18:1(9Z)) (SMP0656244)

Organism: Rattus norvegicus
Category: Metabolite Pathway / Metabolic
Propagated by homology from SMP0216460

## Description
Cardiolipin (CL) is an important component of the inner mitochondrial membrane where it constitutes about 20% of the total lipid composition. It is essential for the optimal function of numerous enzymes that are involved in mitochondrial energy metabolism (Wikipedia). Cardiolipin biosynthesis occurs mainly in the mitochondria, but there also exists an alternative synthesis route for CDP-diacylglycerol that takes place in the endoplasmic reticulum. This second route may supplement this pathway. All membrane-localized enzymes are coloured dark green in the image. First, dihydroxyacetone phosphate (or glycerone phosphate) from glycolysis is used by the cytosolic enzyme glycerol-3-phosphate dehydrogenase [NAD(+)] to synthesize sn-glycerol 3-phosphate. Second, the mitochondrial outer membrane enzyme glycerol-3-phosphate acyltransferase esterifies an acyl-group to the sn-1 position of sn-glycerol 3-phosphate to form 1-acyl-sn-glycerol 3-phosphate (lysophosphatidic acid or LPA). Third, the enzyme 1-acyl-sn-glycerol-3-phosphate acyltransferase converts LPA into phosphatidic acid (PA or 1,2-diacyl-sn-glycerol 3-phosphate) by esterifying an acyl-group to the sn-2 position of the glycerol backbone. PA is then transferred to the inner mitochondrial membrane to continue cardiolipin synthesis. Fourth, magnesium-dependent phosphatidate cytidylyltransferase catalyzes the conversion of PA into CDP-diacylglycerol. Fifth, CDP-diacylglycerol--glycerol-3-phosphate 3-phosphatidyltransferase synthesizes phosphatidylglycerophosphate (PGP). Sixth, phosphatidylglycerophosphatase and protein-tyrosine phosphatase dephosphorylates PGP to form phosphatidylglycerol (PG). Last, cardiolipin synthase catalyzes the synthesis of cardiolipin by transferring a phosphatidyl group from a second CDP-diacylglycerol to PG. It requires a divalent metal cation cofactor.

## References
PMID 15057822, PMID 22673903, PMID 15489334, PMID 15632090